Polyketide sugar unit biosynthesis in Lactiplantibacillus plantarum WCFS1
Subsystem of model_Lplantarum_diamond_fast_sampler (BioSystemsUM/merlinv4_paper), a genome-scale metabolic model of Lactiplantibacillus plantarum WCFS1. It holds 4 reactions and 4 genes.

1. dTDP-L-rhamnose + NADP+ <=> dTDP-4-dehydro-beta-L-rhamnose + NADPH + H+ (R02777__in), EC 1.1.1.133
   NADP+ + dTDP-L-rhamnose <-> H+ + NADPH + dTDP-4-dehydro-beta-L-rhamnose  (inside)
   Genes: lp_1190

2. dTDP-4-oxo-6-deoxy-D-glucose <=> dTDP-4-dehydro-beta-L-rhamnose (R06514__in), EC 5.1.3.13
   dTDP-4-oxo-6-deoxy-D-glucose <-> dTDP-4-dehydro-beta-L-rhamnose  (inside)
   Genes: lp_1188

3. dTTP + D-Glucose 1-phosphate <=> Diphosphate + dTDP-glucose (R02328__in), EC 2.7.7.24
   D-Glucose 1-phosphate + dTTP <-> Diphosphate + dTDP-glucose  (inside)
   Genes: lp_1186

4. dTDP-glucose <=> dTDP-4-oxo-6-deoxy-D-glucose + H2O (R06513__in), EC 4.2.1.46
   dTDP-glucose <-> H2O + dTDP-4-oxo-6-deoxy-D-glucose  (inside)
   Genes: lp_1189

Genes: lp_1189, lp_1190, lp_1188, lp_1186